One subsystem of AGORA2 Bacillus cereus HuB4 4, a genome-scale metabolic model of Bacillus cereus HuB4 4, version 2.01: 25 reactions and 30 genes.

1. aconitase (half-reaction A, Citrate hydro-lyase), EC 4.2.1.3
   Citrate <=> cis-Aconitate + Water  (cytosol)
   Genes: (IGM_RS19720 or WP_000238553.1) and IGM_RS19720
   MetaNetX MNXR443

2. aconitase (half-reaction B, Isocitrate hydro-lyase), EC 4.2.1.3
   cis-Aconitate + Water <=> Isocitrate  (cytosol)
   Genes: IGM_RS19720 and (IGM_RS19720 or WP_000238553.1)
   MetaNetX MNXR30609

3. isocitrate dehydrogenase NAD irreversible
   Isocitrate + Nicotinamide adenine dinucleotide => 2-Oxoglutarate + Carbon dioxide + Nicotinamide adenine dinucleotide - reduced  (cytosol)

4. 2-oxoglutarate synthase (rev), EC 1.2.7.3
   Carbon dioxide + Reduced ferredoxin + Succinyl-CoA <=> 2-Oxoglutarate + Coenzyme A + Oxidized ferredoxin + proton  (cytosol)
   Genes: 1053211.3.4200_14.peg
   MetaNetX MNXR84838

5. 2-oxoglutarate dehydrogenase, EC 1.2.4.2
   2-Oxoglutarate + proton + Thiamine diphosphate => 3-Carboxy-1-hydroxypropyl-ThPP + Carbon dioxide  (cytosol)
   Genes: 1053211.3.1322_12.peg or 1053211.3.1323_11.peg
   MetaNetX MNXR70375

6. 3-Carboxy-1-hydroxypropyl-ThPP:lipoamide, EC 1.2.4.2
   3-Carboxy-1-hydroxypropyl-ThPP + lipoamide <=> S-Succinyldihydrolipoamide + Thiamine diphosphate  (cytosol)
   Genes: 1053211.3.1322_12.peg or 1053211.3.1323_11.peg
   MetaNetX MNXR79613

7. Isocitrate Dehydrogenase (NADP), EC 1.1.1.42
   Isocitrate + Nicotinamide adenine dinucleotide phosphate => 2-Oxoglutarate + Carbon dioxide + Nicotinamide adenine dinucleotide phosphate - reduced  (cytosol)
   Genes: 1053211.3.5079_7.peg or 1053211.3.6419_7.peg

8. Isocitrate lyase, EC 4.1.3.1
   Isocitrate => glyoxylate + Succinate  (cytosol)
   Genes: 1053211.3.1141_41.peg
   MetaNetX MNXR31733

9. succinate dehydrogenase
   Flavin adenine dinucleotide oxidized + Succinate => Flavin adenine dinucleotide reduced + Fumarate  (cytosol)
   Genes: (WP_001053553.1 or IGM_RS24590) and IGM_RS24580 and (IGM_RS24585 or WP_000676742.1)

10. fumarate reductase, EC 1.3.99.1
   Fumarate + Ubiquinol-8 => Ubiquinone-8 + Succinate  (cytosol)

11. succinate dehydrogenase (irreversible), EC 1.3.5.2
   Ubiquinone-8 + Succinate => Fumarate + Ubiquinol-8  (cytosol)
   Genes: 1053211.3.5003_28.peg or 1053211.3.5004_27.peg or 1053211.3.5005_32.peg
   MetaNetX MNXR69008

12. Fumarase, EC 4.2.1.2
   Fumarate + Water <=> L-malate  (cytosol)
   Genes: 1053211.3.1785_36.peg or 1053211.3.388_34.peg
   Rhea 12463; KEGG R01082; MetaNetX MNXR99705

13. (S)-Malate:FAD oxidoreductase, irreversible
   Flavin adenine dinucleotide oxidized + L-malate => Flavin adenine dinucleotide reduced + Oxaloacetate  (cytosol)
   Genes: IGM_RS16560 or WP_000069148.1

14. Malate Dehydrogenase, EC 1.1.1.299, 1.1.1.37
   L-malate + Nicotinamide adenine dinucleotide <=> proton + Nicotinamide adenine dinucleotide - reduced + Oxaloacetate  (cytosol)
   Genes: 1053211.3.5078_38.peg
   Rhea 21435; KEGG R00342; MetaNetX MNXR101439

15. ITP oxaloacetate carboxy lyase adding ITP phosphoenolpyruvate forming, irreversible
   ITP(3-) + Oxaloacetate => Carbon dioxide + IDP(3-) + Phosphoenolpyruvate  (cytosol)
   Genes: WP_000911744.1 or IGM_RS21110

16. Oxaloacetate synthase, reversible, EC 2.3.3.1, 2.3.3.3, 4.1.3.7
   Citrate + Coenzyme A + proton <=> Acetyl-CoA + Water + Oxaloacetate  (cytosol)
   Genes: 1053211.3.5080.peg
   MetaNetX MNXR1298

17. phosphoenolpyruvate carboxykinase, EC 4.1.1.49
   ATP + Oxaloacetate => ADP + Carbon dioxide + Phosphoenolpyruvate  (cytosol)
   Genes: IGM_RS25900

18. Malate dehydrogenase (ubiquinone 8 as acceptor), EC 1.1.5.4
   L-malate + Ubiquinone-8 => Oxaloacetate + Ubiquinol-8  (cytosol)
   Genes: 1053211.3.3350_40.peg
   MetaNetX MNXR69427

19. Malate dehydrogenase (menaquinone 8 as acceptor), EC 1.1.5.4
   L-malate + Menaquinone 8 => Menaquinol 8 + Oxaloacetate  (cytosol)
   Genes: 1053211.3.3350_40.peg
   MetaNetX MNXR26688

20. malic enzyme (NAD), EC 1.1.1.38
   L-malate + Nicotinamide adenine dinucleotide => Carbon dioxide + Nicotinamide adenine dinucleotide - reduced + Pyruvate  (cytosol)
   Genes: IGM_RS10005 or WP_000033289.1
   MetaNetX MNXR3470

21. succinate dehydrogenase (irreversible) (menaquinone8)
   Menaquinone 8 + Succinate => Fumarate + Menaquinol 8  (cytosol)
   Genes: 1053211.3.5003_28.peg or 1053211.3.5004_27.peg or 1053211.3.5005_32.peg

22. succinyl-CoA synthetase (ADP-forming), EC 6.2.1.5
   ATP + Coenzyme A + Succinate <=> ADP + hydrogenphosphate + Succinyl-CoA  (cytosol)
   Genes: 1053211.3.4259_20.peg or 1053211.3.4260_21.peg
   MetaNetX MNXR4958

23. succinyl-CoA:enzyme N6-(dihydrolipoyl)lysine S-succinyltransferase, irreversible
   dihydrolipoamide + Succinyl-CoA => S-Succinyldihydrolipoamide + Coenzyme A  (cytosol)
   Genes: 1053211.3.1322_12.peg or 1053211.3.1323_11.peg

24. Citrate Lyase, EC 4.1.3.6
   Citrate => Acetate + Oxaloacetate  (cytosol)
   Rhea 10763; KEGG R00362; MetaNetX MNXR96731

25. succinate dehyrdogenase, EC 1.3.99.1
   Flavin adenine dinucleotide reduced + Ubiquinone-8 <=> Flavin adenine dinucleotide oxidized + Ubiquinol-8  (cytosol)
   Genes: (IGM_RS24580 and (WP_000676742.1 or IGM_RS24585)) or (IGM_RS24590 or WP_001053553.1)
   MetaNetX MNXR84240

Genes: 1053211.3.1322_12.peg, 1053211.3.1323_11.peg, IGM_RS19720, WP_000238553.1, 1053211.3.1785_36.peg, 1053211.3.388_34.peg, 1053211.3.5079_7.peg, 1053211.3.6419_7.peg, 1053211.3.1141_41.peg, IGM_RS16560, WP_000069148.1, 1053211.3.5078_38.peg, 1053211.3.3350_40.peg, IGM_RS10005, WP_000033289.1, WP_000911744.1, IGM_RS21110, 1053211.3.5080.peg, 1053211.3.4200_14.peg, IGM_RS25900, WP_001053553.1, IGM_RS24590, IGM_RS24580, IGM_RS24585, WP_000676742.1, 1053211.3.5003_28.peg, 1053211.3.5004_27.peg, 1053211.3.5005_32.peg, 1053211.3.4259_20.peg, 1053211.3.4260_21.peg

Subsystem: Citric acid cycle